AGORA2 Klebsiella pneumoniae UHKPC22: Citric acid cycle
Organism: Klebsiella pneumoniae UHKPC22
26 reactions and 43 genes.
Reactions are grouped by the subsystem they have in other AGORA2 strains.

1. aconitase (half-reaction A, Citrate hydro-lyase), EC 4.2.1.3
   Citrate <-> cis-Aconitate + H2O  (cytoplasm)
   Genes: HK38_RS25680 or (HK38_RS15710 and unknown gene)

2. aconitase (half-reaction B, Isocitrate hydro-lyase), EC 4.2.1.3
   cis-Aconitate + H2O <-> Isocitrate  (cytoplasm)
   Genes: HK38_RS25680 or (unknown gene and HK38_RS15710)

3. isocitrate dehydrogenase NAD irreversible
   Isocitrate + NAD+ -> 2-Oxoglutarate + CO2 + NADH  (cytoplasm)

4. 2-oxoglutarate dehydrogenase, EC 1.2.4.2
   2-Oxoglutarate + H+ + Thiamine diphosphate -> 3-Carboxy-1-hydroxypropyl-ThPP + CO2  (cytoplasm)
   Genes: 1284820.3.1981_12.peg or 1284820.3.1982_11.peg

5. 3-Carboxy-1-hydroxypropyl-ThPP:lipoamide, EC 1.2.4.2
   3-Carboxy-1-hydroxypropyl-ThPP + lipoamide <-> S-Succinyldihydrolipoamide + Thiamine diphosphate  (cytoplasm)
   Genes: 1284820.3.1981_12.peg or 1284820.3.1982_11.peg

6. Isocitrate Dehydrogenase (NADP), EC 1.1.1.42
   Isocitrate + NADP+ -> 2-Oxoglutarate + CO2 + NADPH  (cytoplasm)
   Genes: 1284820.3.4335_7.peg

7. Isocitrate lyase, EC 4.1.3.1
   Isocitrate -> glyoxylate + Succinate  (cytoplasm)
   Genes: 1284820.3.3466_41.peg

8. succinate dehydrogenase
   FAD + Succinate -> FADH2 + Fumarate  (cytoplasm)

9. fumarate reductase, EC 1.3.99.1
   Fumarate + Menaquinol 8 -> Menaquinone 8 + Succinate  (cytoplasm)
   Genes: 1284820.3.1984_22.peg or 1284820.3.835_22.peg or 1284820.3.836_23.peg or 1284820.3.837_24.peg or 1284820.3.838_26.peg

10. Malate dehydrogenase (menaquinone 8 as acceptor), EC 1.1.5.4
   L-malate + Menaquinone 8 -> Menaquinol 8 + Oxaloacetate  (cytoplasm)
   Genes: 1284820.3.2051_40.peg or 1284820.3.2719_40.peg

11. Malate Dehydrogenase, EC 1.1.1.299, 1.1.1.37
   L-malate + NAD+ <-> H+ + NADH + Oxaloacetate  (cytoplasm)
   Genes: 1284820.3.4892_38.peg

12. ITP oxaloacetate carboxy lyase adding ITP phosphoenolpyruvate forming, irreversible
   ITP(3-) + Oxaloacetate -> CO2 + IDP(3-) + Phosphoenolpyruvate  (cytoplasm)
   Genes: WP_002922591.1 or HK38_RS26730

13. Oxaloacetate synthase, reversible, EC 2.3.3.1, 2.3.3.3, 4.1.3.7
   Citrate + CoA + H+ <-> Acetyl-CoA + H2O + Oxaloacetate  (cytoplasm)
   Genes: 1284820.3.1988.peg or 1284820.3.4761.peg

14. phosphoenolpyruvate carboxykinase, EC 4.1.1.49
   ATP + Oxaloacetate -> ADP + CO2 + Phosphoenolpyruvate  (cytoplasm)
   Genes: HK38_RS22355 or HK38_RS17660

15. succinate dehydrogenase (irreversible) (menaquinone8)
   Menaquinone 8 + Succinate -> Fumarate + Menaquinol 8  (cytoplasm)
   Genes: 1284820.3.1986_33.peg or 1284820.3.1987_29.peg

16. fumarate reductase, EC 1.3.99.1
   2-Demethylmenaquinol 8 + Fumarate -> 2-Demethylmenaquinone 8 + Succinate  (cytoplasm)
   Genes: 1284820.3.1984_22.peg or 1284820.3.835_22.peg or 1284820.3.836_23.peg or 1284820.3.837_24.peg or 1284820.3.838_26.peg

17. succinate dehydrogenase (irreversible), EC 1.3.5.2
   Ubiquinone-8 + Succinate -> Fumarate + Ubiquinol-8  (cytoplasm)
   Genes: 1284820.3.1986_33.peg or 1284820.3.1987_29.peg

18. fumarate reductase, EC 1.3.99.1
   Fumarate + Ubiquinol-8 -> Ubiquinone-8 + Succinate  (cytoplasm)

19. succinyl-CoA synthetase (ADP-forming), EC 6.2.1.5
   ATP + CoA + Succinate <-> ADP + phosphate + Succinyl-CoA  (cytoplasm)
   Genes: 1284820.3.1979_20.peg or 1284820.3.1980_21.peg

20. succinyl-CoA:enzyme N6-(dihydrolipoyl)lysine S-succinyltransferase, irreversible
   dihydrolipoamide + Succinyl-CoA -> S-Succinyldihydrolipoamide + CoA  (cytoplasm)
   Genes: 1284820.3.1981_12.peg or 1284820.3.1982_11.peg

21. Fumarase, EC 4.2.1.2
   Fumarate + H2O <-> L-malate  (cytoplasm)
   Genes: 1284820.3.2043_35.peg or 1284820.3.3630_36.peg or 1284820.3.3631_34.peg

22. (S)-Malate:FAD oxidoreductase, irreversible
   FAD + L-malate -> FADH2 + Oxaloacetate  (cytoplasm)
   Genes: HK38_RS16965 or HK38_RS13735 or WP_004152242.1 or WP_002912994.1

23. Malate dehydrogenase (ubiquinone 8 as acceptor), EC 1.1.5.4
   L-malate + Ubiquinone-8 -> Oxaloacetate + Ubiquinol-8  (cytoplasm)
   Genes: 1284820.3.2051_40.peg or 1284820.3.2719_40.peg

24. malic enzyme (NAD), EC 1.1.1.38
   L-malate + NAD+ -> CO2 + NADH + Pyruvate  (cytoplasm)
   Genes: HK38_RS04660 or WP_002906125.1

25. Citrate Lyase, EC 4.1.3.6
   Citrate -> Acetate + Oxaloacetate  (cytoplasm)
   Genes: HK38_RS25205 or HK38_RS25210 or HK38_RS25200

26. succinate dehyrdogenase, EC 1.3.99.1
   FADH2 + Ubiquinone-8 <-> FAD + Ubiquinol-8  (cytoplasm)
   Genes: ((HK38_RS17300 or HK38_RS22950) and (WP_002894951.1 or HK38_RS22955 or HK38_RS17295)) or HK38_RS0127700 or HK38_RS17290

Genes: 1284820.3.1981_12.peg, 1284820.3.1982_11.peg, HK38_RS25680, HK38_RS15710, HK38_RS25205, HK38_RS25210, HK38_RS25200, 1284820.3.1984_22.peg, 1284820.3.835_22.peg, 1284820.3.836_23.peg, 1284820.3.837_24.peg, 1284820.3.838_26.peg, 1284820.3.2043_35.peg, 1284820.3.3630_36.peg, 1284820.3.3631_34.peg, 1284820.3.4335_7.peg, 1284820.3.3466_41.peg, HK38_RS16965, HK38_RS13735, WP_004152242.1, WP_002912994.1, 1284820.3.4892_38.peg, 1284820.3.2051_40.peg, 1284820.3.2719_40.peg, HK38_RS04660, WP_002906125.1, WP_002922591.1, HK38_RS26730, 1284820.3.1988.peg, 1284820.3.4761.peg, HK38_RS22355, HK38_RS17660, HK38_RS17300, HK38_RS22950, WP_002894951.1, HK38_RS22955, HK38_RS17295, HK38_RS0127700, HK38_RS17290, 1284820.3.1986_33.peg, 1284820.3.1987_29.peg, 1284820.3.1979_20.peg, 1284820.3.1980_21.peg